iYL1228 strain model KP12783: Cofactor and Prosthetic Group Biosynthesis
Organism: Klebsiella pneumoniae strain KP12783
150 reactions and 137 genes.

- Apoprotein + CoA -> Acyl carrier protein + H+ + Adenosine 3',5'-bisphosphate in the cytosol. Acyl-carrier protein synthase (EC 2.7.8.7), encoded by acpS [KPN_02888].
- Chorismate + L-Glutamine -> 4-amino-4-deoxychorismate + L-Glutamate in the cytosol. 4-amino-4-deoxychorismate synthase (EC 2.6.1.85), encoded by pabB [KPN_02328] and pabA [KPN_03746].
- 4-amino-4-deoxychorismate -> 4-Aminobenzoate + H+ + Pyruvate in the cytosol. 4-aminobenzoate synthase (EC 4.1.3.38), encoded by pabC [KPN_01094].
- Glyceraldehyde 3-phosphate + H+ + Pyruvate -> CO2 + 1-deoxy-D-xylulose 5-phosphate in the cytosol. 1-deoxy-D-xylulose 5-phosphate synthase (EC 2.2.1.7), encoded by dxs [KPN_00372].
- 1-deoxy-D-xylulose 5-phosphate + H+ + NADPH -> 2-C-methyl-D-erythritol 4-phosphate + NADP+ in the cytosol. 1-deoxy-D-xylulose reductoisomerase (EC 1.1.1.267), encoded by ispC [KPN_00186].
- 2-C-methyl-D-erythritol 4-phosphate + CTP C9H12N3O14P3 + H+ -> 4-(cytidine 5'-diphospho)-2-C-methyl-D-erythritol + Diphosphate in the cytosol. 2-C-methyl-D-erythritol 4-phosphate cytidylyltransferase (EC 2.7.7.60), encoded by ispD [KPN_03109].
- 4-(cytidine 5'-diphospho)-2-C-methyl-D-erythritol + ATP C10H12N5O13P3 -> 2-phospho-4-(cytidine 5'-diphospho)-2-C-methyl-D-erythritol + ADP C10H12N5O10P2 + H+ in the cytosol. 4-(cytidine 5'-diphospho)-2-C-methyl-D-erythritol kinase (EC 2.7.1.148), encoded by ispE [KPN_02237].
- 2-phospho-4-(cytidine 5'-diphospho)-2-C-methyl-D-erythritol -> 2-C-methyl-D-erythritol 2,4-cyclodiphosphate + CMP C9H12N3O8P in the cytosol. 2-C-methyl-D-erythritol 2,4-cyclodiphosphate synthase (EC 4.6.1.12), encoded by ispF [KPN_03108].
- 2-C-methyl-D-erythritol 2,4-cyclodiphosphate + NADH -> 1-hydroxy-2-methyl-2-(E)-butenyl 4-diphosphate + H2O + NAD+ in the cytosol. 2C-methyl-D-erythritol 2,4 cyclodiphosphate dehydratase, encoded by ispG [KPN_02845].
- 1-hydroxy-2-methyl-2-(E)-butenyl 4-diphosphate + H+ + NADH -> Dimethylallyl diphosphate + H2O + NAD+ in the cytosol. 1-hydroxy-2-methyl-2-(E)-butenyl 4-diphosphate reductase (dmpp) (EC 1.17.1.2), encoded by ispH [KPN_00024].
- Dimethylallyl diphosphate + Isopentenyl diphosphate -> Geranyl diphosphate + Diphosphate in the cytosol. Dimethylallyltranstransferase (EC 2.5.1.1), encoded by ispA [KPN_00373].
- Geranyl diphosphate + Isopentenyl diphosphate -> Farnesyl diphosphate + Diphosphate in the cytosol. Geranyltranstransferase (EC 2.5.1.10), encoded by ispA [KPN_00373].
- Farnesyl diphosphate + H2O + Protoheme C34H30FeN4O4 -> Heme O C49H56FeN4O5 + Diphosphate in the cytosol. Heme O synthase (EC 2.5.1.-), encoded by cyoE [KPN_00390].
- Farnesyl diphosphate + 5 Isopentenyl diphosphate -> All-trans-Octaprenyl diphosphate + 5 Diphosphate in the cytosol. Octaprenyl pyrophosphate synthase (EC 2.5.1.90), encoded by ispB [KPN_03597].
- 1,4-Dihydroxy-2-naphthoate + H+ + All-trans-Octaprenyl diphosphate -> 2-Demethylmenaquinol 8 + CO2 + Diphosphate in the cytosol. 1,4-dihydroxy-2-naphthoate octaprenyltransferase (EC 2.5.1.74), encoded by menA [KPN_04225].
- 2-Demethylmenaquinol 8 + S-Adenosyl-L-methionine -> S-Adenosyl-L-homocysteine + H+ + Menaquinol 8 in the cytosol. S-adenosylmethione:2-demthylmenaquinole methyltransferase (menaquinone 8) (EC 2.1.1.163), encoded by ubiE [KPN_04329].
- 4-Hydroxybenzoate + All-trans-Octaprenyl diphosphate -> 3-Octaprenyl-4-hydroxybenzoate + Diphosphate in the cytosol. Hydroxybenzoate octaprenyltransferase (EC 2.5.1.39), encoded by ubiA [KPN_04428].
- 3-Octaprenyl-4-hydroxybenzoate + H+ -> 2-Octaprenylphenol + CO2 in the cytosol. Octaprenyl-hydroxybenzoate decarboxylase (EC 4.1.1.98), encoded by ubiX [KPN_02701] or ubiD [KPN_04337].
- 2-Octaprenylphenol + 0.5 O2 -> 2-Octaprenyl-6-hydroxyphenol in the cytosol. 2-Octaprenylphenol hydroxylase, encoded by ubiB [KPN_04331].
- 2-Octaprenyl-6-hydroxyphenol + S-Adenosyl-L-methionine -> 2-Octaprenyl-6-methoxyphenol + S-Adenosyl-L-homocysteine + H+ in the cytosol. 2-octaprenyl-6-hydroxyphenol methylase (EC 2.1.1.222), encoded by ubiG [KPN_02641].
- 2-Octaprenyl-6-methoxyphenol + 0.5 O2 -> 2-Octaprenyl-6-methoxy-1,4-benzoquinol in the cytosol. 2-octaprenyl-6-methoxyphenol hydroxylase, encoded by ubiH [KPN_03343].
- 2-Octaprenyl-6-methoxy-1,4-benzoquinol + S-Adenosyl-L-methionine -> 2-Octaprenyl-3-methyl-6-methoxy- 1,4-benzoquinol + S-Adenosyl-L-homocysteine + H+ in the cytosol. 2-Octaprenyl-6-methoxy-benzoquinol methylase (EC 2.1.1.201), encoded by ubiE [KPN_04329].
- 2-Octaprenyl-3-methyl-6-methoxy- 1,4-benzoquinol + 0.5 O2 -> 2-Octaprenyl-3-methyl-5-hydroxy-6-methoxy-1,4-benzoquinol in the cytosol. 2-Octaprenyl-3-methyl-6-methoxy-1,4-benzoquinol hydroxylase, encoded by ubiF [KPN_00687].
- 2-Octaprenyl-3-methyl-5-hydroxy-6-methoxy-1,4-benzoquinol + S-Adenosyl-L-methionine -> S-Adenosyl-L-homocysteine + H+ + Ubiquinol-8 in the cytosol. 3-Dimethylubiquinonol 3-methyltransferase (EC 2.1.1.64), encoded by ubiG [KPN_02641].
- Farnesyl diphosphate + 8 Isopentenyl diphosphate -> 8 Diphosphate + Undecaprenyl diphosphate in the cytosol. Undecaprenyl diphosphate synthase (EC 2.5.1, 2.5.1.31, 2.5.1.), encoded by uppS [KPN_00187].
- Isopentenyl diphosphate <-> Dimethylallyl diphosphate in the cytosol. Isopentenyl-diphosphate D-isomerase (EC 5.3.3.2), encoded by idi [KPN_03317].
- 1-hydroxy-2-methyl-2-(E)-butenyl 4-diphosphate + H+ + NADH -> H2O + Isopentenyl diphosphate + NAD+ in the cytosol. 1-hydroxy-2-methyl-2-(E)-butenyl 4-diphosphate reductase (ipdp) (EC 1.17.1.2), encoded by ispH [KPN_00024].
- 1-deoxy-D-xylulose 5-phosphate + NAD+ + O-Phospho-4-hydroxy-L-threonine -> CO2 + 2 H2O + H+ + NADH + Pyridoxine 5'-phosphate + Phosphate in the cytosol. Pyridoxine 5'-phosphate synthase, encoded by pdxJ [KPN_02889] and pdxA [KPN_00049].
- O2 + Pyridoxine 5'-phosphate -> Hydrogen peroxide + Pyridoxal 5'-phosphate in the cytosol. Pyridoxine 5'-phosphate oxidase (EC 1.4.3.5), encoded by pdxH [KPN_01976].
- D-Alanine + Pyridoxal 5'-phosphate -> Pyridoxamine 5'-phosphate + Pyruvate in the cytosol. D-alanine transaminase, encoded by ltaE [KPN_00903] and glyA [KPN_02876].
- H2O + Pyridoxamine 5'-phosphate -> Phosphate + Pyridoxamine in the cytosol. Hypothetical enyme (EC 3.1.3.74), no gene assigned.
- ATP C10H12N5O13P3 + Pyridoxamine -> ADP C10H12N5O10P2 + H+ + Pyridoxamine 5'-phosphate in the cytosol. Pyridoxamine kinase (EC 2.7.1.35), encoded by pdxK [KPN_02766].
- H2O + O2 + Pyridoxamine 5'-phosphate -> Hydrogen peroxide + Ammonium + Pyridoxal 5'-phosphate in the cytosol. Pyridoxamine 5'-phosphate oxidase (EC 1.4.3.5), encoded by pdxH [KPN_01976].
- L-Alanine + Pyridoxal 5'-phosphate -> Pyridoxamine 5'-phosphate + Pyruvate in the cytosol. Alanine transaminase, encoded by ltaE [KPN_00903] and glyA [KPN_02876].
- H2O + Pyridoxal 5'-phosphate -> Phosphate + Pyridoxal in the cytosol. Pyridoxal 5-phosphate phosphatase (EC 3.1.3.74), no gene assigned.
- ATP C10H12N5O13P3 + Pyridoxal -> ADP C10H12N5O10P2 + H+ + Pyridoxal 5'-phosphate in the cytosol. Pyridoxal kinase (EC 2.7.1.35), encoded by pdxK [KPN_02766] or pdxY [KPN_01974].
- H2O + Pyridoxine 5'-phosphate -> Phosphate + Pyridoxine in the cytosol. Pyridoxine 5-phosphate phosphatase (EC 3.1.3.74), no gene assigned.
- ATP C10H12N5O13P3 + Pyridoxine -> ADP C10H12N5O10P2 + H+ + Pyridoxine 5'-phosphate in the cytosol. Pyridoxine kinase (EC 2.7.1.35), encoded by pdxK [KPN_02766].
- ATP C10H12N5O13P3 + L-Cysteine + 1-deoxy-D-xylulose 5-phosphate + L-Tyrosine -> 4-Hydroxy-benzyl alcohol + 4-Methyl-5-(2-phosphoethyl)-thiazole + L-Alanine + AMP C10H12N5O7P + CO2 + H2O + H+ + Diphosphate in the cytosol. Thiazole phosphate synthesis, encoded by thiL [KPN_00369] or (thiI [KPN_00375] and iscS [KPN_02862] and thiS [KPN_04373] and thiH [KPN_04371] and thiF [KPN_04374] and thiG [KPN_04372]).
- 2-Methyl-4-amino-5-hydroxymethylpyrimidine diphosphate + 4-Methyl-5-(2-phosphoethyl)-thiazole + H+ -> Diphosphate + Thiamin monophosphate in the cytosol. Thiamine-phosphate diphosphorylase (EC 2.5.1.3), encoded by thiE [KPN_04375].
- ATP C10H12N5O13P3 + Thiamin monophosphate -> ADP C10H12N5O10P2 + Thiamine diphosphate in the cytosol. Thiamine-phosphate kinase (EC 2.7.4.16), encoded by thiL [KPN_00369] or thiI [KPN_00375].
- 2-Oxoglutarate + H+ + Thiamine diphosphate -> CO2 + Succinate semialdehyde-thiamin diphosphate anion in the cytosol. 2-oxoglutarate decarboxylase (EC 4.1.1.71), encoded by menD [KPN_02662].
- Isochorismate + Succinate semialdehyde-thiamin diphosphate anion -> 2-Succinyl-6-hydroxy-2,4-cyclohexadiene-1-carboxylate + Pyruvate + Thiamine diphosphate in the cytosol. 2-succinyl-6-hydroxy-2,4-cyclohexadiene 1-carboxylate synthase, encoded by menD [KPN_02662].
- 2-Succinyl-6-hydroxy-2,4-cyclohexadiene-1-carboxylate -> H2O + O-Succinylbenzoate in the cytosol. O-succinylbenzoate-CoA synthase (EC 4.2.1.113), encoded by menC [KPN_02659].
- ATP C10H12N5O13P3 + CoA + O-Succinylbenzoate -> AMP C10H12N5O7P + Diphosphate + O-Succinylbenzoyl-CoA in the cytosol. O-succinylbenzoate-CoA ligase (EC 6.2.1.26), encoded by menE [KPN_02658].
- O-Succinylbenzoyl-CoA -> CoA + 1,4-Dihydroxy-2-naphthoate in the cytosol. Naphthoate synthase (EC 4.1.3.36), encoded by menB [KPN_02660].
- H2O + Thiamine diphosphate -> H+ + Phosphate + Thiamin monophosphate in the cytosol. Thiamin pyrophosphatase (EC 3.6.1, 3.6.1.-, 3.6.1.15), encoded by ymfB [KPN_01142].
- L-Alanine + H+ + Pimeloyl-CoA <-> 8-Amino-7-oxononanoate + CO2 + CoA in the cytosol. 8-amino-7-oxononanoate synthase (EC 2.3.1.47), encoded by bioF [KPN_00801].
- 8-Amino-7-oxononanoate + S-Adenosyl-L-methionine <-> S-Adenosyl-4-methylthio-2-oxobutanoate + 7,8-Diaminononanoate in the cytosol. Adenosylmethionine-8-amino-7-oxononanoate transaminase (EC 2.6.1.62), encoded by bioA [KPN_00799].
- ATP C10H12N5O13P3 + CO2 + 7,8-Diaminononanoate -> ADP C10H12N5O10P2 + Dethiobiotin + 3 H+ + Phosphate in the cytosol. Dethiobiotin synthase (EC 6.3.3.3), encoded by bioD [KPN_00803].
- S-Adenosyl-L-methionine + Dethiobiotin + Sulfur -> Biotin + 5'-Deoxyadenosine + H+ + L-Methionine in the cytosol. Biotin synthase (EC 2.8.1.6), encoded by bioB [KPN_00800].
- 5'-Deoxyadenosine + H2O -> 5'-deoxyribose + Adenine in the cytosol. 5'-deoxyadenosine nuclosidase, encoded by pfs [KPN_00174].
- ATP C10H12N5O13P3 + Dihydropteroate + L-Glutamate -> ADP C10H12N5O10P2 + 7,8-Dihydrofolate + H+ + Phosphate in the cytosol. Dihydrofolate synthase (EC 6.3.2.12, 6.3.2.17), encoded by folC [KPN_02705].
- 7,8-Dihydrofolate + H+ + NADPH <-> NADP+ + 5,6,7,8-Tetrahydrofolate in the cytosol. Dihydrofolate reductase (EC 1.5.1.3), encoded by folA [KPN_00045] or ydgB [KPN_01523].
- ATP C10H12N5O13P3 + L-Cysteine + L-Glutamate -> ADP C10H12N5O10P2 + Gamma-L-Glutamyl-L-cysteine + H+ + Phosphate in the cytosol. Gamma-glutamylcysteine synthetase (EC 6.3.2.2), encoded by gshA [KPN_03019].
- ATP C10H12N5O13P3 + Gamma-L-Glutamyl-L-cysteine + Glycine -> ADP C10H12N5O10P2 + Reduced glutathione + H+ + Phosphate in the cytosol. Glutathione synthetase (EC 6.3.2.3), encoded by gshB [KPN_03380].
- Oxidized glutathione + H+ + NADPH <-> 2 Reduced glutathione + NADP+ in the cytosol. Glutathione oxidoreductase (EC 1.8.1.7), encoded by gor [KPN_03866].
- ATP C10H12N5O13P3 + L-Glutamate + TRNA (Glu) -> AMP C10H12N5O7P + L-Glutamyl-tRNA(Glu) + Diphosphate in the cytosol. Glutamyl-tRNA synthetase (EC 6.1.1, 6.1.1.17, 6.1.1.24), encoded by gltX [KPN_02750].
- L-Glutamyl-tRNA(Glu) + H+ + NADPH -> L-Glutamate 1-semialdehyde + NADP+ + TRNA (Glu) in the cytosol. Glutamyl-tRNA reductase (EC 1.2.1.70), encoded by hemA [KPN_02235].
- L-Glutamate 1-semialdehyde <-> 5-Amino-4-oxopentanoate in the cytosol. Glutamate-1-semialdehyde aminotransferase (EC 5.4.3.8), encoded by hemL [KPN_00169].
- 2 5-Amino-4-oxopentanoate -> 2 H2O + H+ + Porphobilinogen in the cytosol. Porphobilinogen synthase (EC 4.2.1.24), encoded by hemB [KPN_00316].
- H2O + 4 Porphobilinogen -> Hydroxymethylbilane + 4 Ammonium in the cytosol. Hydroxymethylbilane synthase (EC 2.5.1.61, 4.3.1.8), encoded by hemC [KPN_04304].
- Hydroxymethylbilane -> H2O + Uroporphyrinogen III in the cytosol. Uroporphyrinogen-III synthase (EC 4.2.1.75), encoded by hemD [KPN_04303].
- 2 S-Adenosyl-L-methionine + Uroporphyrinogen III -> 2 S-Adenosyl-L-homocysteine + Dihydrosirohydrochlorin + H+ in the cytosol. Uroporphyrinogen methyltransferase (EC 2.1.1.107), encoded by hemX [KPN_04302] or cysG [KPN_03754].
- Dihydrosirohydrochlorin + NAD+ -> H+ + NADH + Sirohydrochlorin in the cytosol. Sirohydrochlorin dehydrogenase (NAD) (EC 1.3.1.76), encoded by cysG [KPN_03754].
- Fe2+ + Sirohydrochlorin -> 3 H+ + Siroheme C42H36FeN4O16 in the cytosol. Sirohydrochlorin ferrochelatase (EC 4.99.1.4), encoded by cysG [KPN_03754].
- 4 H+ + Uroporphyrinogen III -> 4 CO2 + Coproporphyrinogen III in the cytosol. Uroporphyrinogen decarboxylase (uroporphyrinogen III) (EC 4.1.1.37), encoded by hemE [KPN_04379].
- Coproporphyrinogen III + 2 H+ + O2 -> 2 CO2 + 2 H2O + Protoporphyrinogen IX in the cytosol. Coproporphyrinogen oxidase (O2 required) (EC 1.3.3.3), encoded by hemF [KPN_02779].
- 1.5 O2 + Protoporphyrinogen IX -> 3 H2O + Protoporphyrin in the cytosol. Protoporphyrinogen oxidase (aerobic) (EC 1.3.3.4), encoded by hemG [KPN_04344].
- 3 Fumarate + Protoporphyrinogen IX -> Protoporphyrin + 3 Succinate in the cytosol. Protoporphyrinogen oxidase (anaerobic) (EC 1.3.3.4), encoded by hemG [KPN_04344].
- 2 S-Adenosyl-L-methionine + Coproporphyrinogen III -> 2 CO2 + 2 5'-Deoxyadenosine + 2 L-Methionine + Protoporphyrinogen IX in the cytosol. Oxygen Independent coproporphyrinogen-III oxidase (EC 1.3.98.3, 1.3.99.22), encoded by hemN [KPN_04175] or yggW [KPN_03389].
- L-Glutamate + 2-Oxo-3-hydroxy-4-phosphobutanoate <-> 2-Oxoglutarate + O-Phospho-4-hydroxy-L-threonine in the cytosol. O-Phospho-4-hydroxy-L-threonine:2-oxoglutarate aminotransferase (EC 2.6.1.52), encoded by serC [KPN_00935].
- H2O + O-Phospho-4-hydroxy-L-threonine -> 4-Hydroxy-L-threonine + Phosphate in the cytosol. 4-Hydroxy-L-threonine synthase (EC 4.2.3, 4.2.3.1), encoded by thrC [KPN_00004].
- 5-amino-1-(5-phospho-D-ribosyl)imidazole + H2O + NAD+ -> 4-Amino-2-methyl-5-phosphomethylpyrimidine + 2 Formate + 3 H+ + NADH in the cytosol. 4-amino-2-methyl-5-phosphomethylpyrimidine synthetase, encoded by thiC [KPN_04376].
- 4-Amino-2-methyl-5-phosphomethylpyrimidine + ATP C10H12N5O13P3 -> 2-Methyl-4-amino-5-hydroxymethylpyrimidine diphosphate + ADP C10H12N5O10P2 in the cytosol. Phosphomethylpyrimidine kinase (EC 2.7.4.7), encoded by thiD [KPN_02550].
- 2-Methyl-4-amino-5-hydroxymethylpyrimidine diphosphate + H2O -> 4-Amino-2-methyl-5-phosphomethylpyrimidine + H+ + Phosphate in the cytosol. 2-Methyl-4-amino-5-hydroxymethylpyrimidine diphosphatase, encoded by cof [KPN_00408] or ymfB [KPN_01142].
- L-Aspartate + H+ -> Beta-Alanine + CO2 in the cytosol. Aspartate 1-decarboxylase (EC 4.1.1.11, 4.1.1.15), encoded by panD [KPN_00139].
- Beta-Alanine + ATP C10H12N5O13P3 + (R)-Pantoate -> AMP C10H12N5O7P + H+ + (R)-Pantothenate + Diphosphate in the cytosol. Pantothenate synthase (EC 6.3.2.1), encoded by panC [KPN_00140].
- ATP C10H12N5O13P3 + (R)-Pantothenate -> D-4'-Phosphopantothenate + ADP C10H12N5O10P2 + H+ in the cytosol. Pantothenate kinase (EC 2.7.1.33), encoded by coaA [KPN_04352].
- D-4'-Phosphopantothenate + CTP C9H12N3O14P3 + L-Cysteine -> N-((R)-4-Phosphopantothenoyl)-L-cysteine + CMP C9H12N3O8P + H+ + Diphosphate in the cytosol. Phosphopantothenate-cysteine ligase (EC 6.3.2.5), encoded by dfp [KPN_03979].
- N-((R)-4-Phosphopantothenoyl)-L-cysteine + H+ -> CO2 + Pantetheine 4'-phosphate in the cytosol. Phosphopantothenoylcysteine decarboxylase (EC 4.1.1.36), encoded by dfp [KPN_03979].
- ATP C10H12N5O13P3 + H+ + Pantetheine 4'-phosphate -> Dephospho-CoA + Diphosphate in the cytosol. Pantetheine-phosphate adenylyltransferase (EC 2.7.7.3), encoded by coaD [KPN_03974].
- ATP C10H12N5O13P3 + Dephospho-CoA -> ADP C10H12N5O10P2 + CoA + H+ in the cytosol. Dephospho-CoA kinase (EC 2.7.1.24), encoded by coaE [KPN_00106].
- ATP C10H12N5O13P3 + Dephospho-CoA -> 2'-(5''-triphosphoribosyl)-3'-dephospho-CoA + Adenine in the cytosol. Triphosphoribosyl-dephospho-CoA synthase (EC 2.4.2.52), encoded by citG2 [KPN_00038].
- L-Aspartate + Ubiquinone-8 -> H+ + Iminoaspartate + Ubiquinol-8 in the cytosol. L-aspartate oxidase, encoded by nadB [KPN_02899].
- Dihydroxyacetone phosphate + Iminoaspartate -> 2 H2O + Phosphate + Quinolinate in the cytosol. Quinolinate synthase (EC 2.5.1.72), encoded by nadA [KPN_00754].
- 2 H+ + 5-Phospho-alpha-D-ribose 1-diphosphate + Quinolinate -> CO2 + Nicotinate D-ribonucleotide + Diphosphate in the cytosol. Nicotinate-nucleotide diphosphorylase (carboxylating) (EC 2.4.2.19), encoded by nadC [KPN_00111].
- 5,6-Dimethylbenzimidazole + Nicotinate D-ribonucleotide -> N1-(5-Phospho-alpha-D-ribosyl)-5,6-dimethylbenzimidazole + H+ + Nicotinate in the cytosol. Nicotinate-nucleotide dimethylbenzimidazole phosphoribosyltransferase (EC 2.4.2.21), encoded by cobT [KPN_02463] or cobT [KPN_03182].
- N1-(5-Phospho-alpha-D-ribosyl)-5,6-dimethylbenzimidazole + H2O -> Phosphate + N1-(alpha-D-ribosyl)-5,6-dimethylbenzimidazole in the cytosol. Alpha-ribazole 5-phosphate phosphatase (EC 3.1.3.73), encoded by phpB [KPN_00670].
- Adenosine-GDP-cobinamide + N1-(alpha-D-ribosyl)-5,6-dimethylbenzimidazole -> Adenosylcobalamin + GMP C10H12N5O8P + H+ in the cytosol. Adenosylcobalamin 5'-phosphate synthase (EC 2.7.8.26), encoded by cobS [KPN_02464].
- ATP C10H12N5O13P3 + Cob(I)alamin + H+ <-> Adenosylcobalamin + Inorganic triphosphate in the cytosol. Cob(I)alamin adenosyltransferase (EC 2.5.1.17), encoded by btuR [KPN_01266].
- ATP C10H12N5O13P3 + Cobinamide + H+ <-> Adenosyl cobinamide + Inorganic triphosphate in the cytosol. Cobinamide adenyltransferase (EC 2.5.1.17), encoded by btuR [KPN_01266].
- Adenosyl cobinamide + ATP C10H12N5O13P3 -> Adenosyl cobinamide phosphate + ADP C10H12N5O10P2 + H+ in the cytosol. Adenosyl cobinamide kinase (EC 2.7.1.156), encoded by cobU [KPN_03183].
- Adenosyl cobinamide phosphate + GTP C10H12N5O14P3 + H+ -> Adenosine-GDP-cobinamide + Diphosphate in the cytosol. Adenosyl cobinamide phosphate guanyltransferase (EC 2.7.7.62), encoded by cobU [KPN_03183].
- ATP C10H12N5O13P3 + H2O + Nicotinate + 5-Phospho-alpha-D-ribose 1-diphosphate -> ADP C10H12N5O10P2 + Nicotinate D-ribonucleotide + Phosphate + Diphosphate in the cytosol. Nicotinic acid mononucleotide pyrophosphorylase (EC 6.3.4.21), encoded by pncB [KPN_00967].
- L-Aspartate + Menaquinone 8 -> H+ + Iminoaspartate + Menaquinol 8 in the cytosol. L-aspartate oxidase, encoded by nadB [KPN_02899].
- L-Aspartate + Fumarate -> H+ + Iminoaspartate + Succinate in the cytosol. L-aspartate oxidase (EC 1.5.99), encoded by nadB [KPN_02899].
- L-Aspartate + O2 -> Hydrogen peroxide + H+ + Iminoaspartate in the cytosol. L-aspartate oxidase (EC 1.4.3.16), encoded by nadB [KPN_02899].
- D-biotin d-sulfoxide + H+ + NADH -> Biotin + H2O + NAD+ in the cytosol. Biotin sulfoxide reductase, encoded by bisC [KPN_03909].
- D-biotin d-sulfoxide + H+ + NADPH -> Biotin + H2O + NADP+ in the cytosol. Biotin sulfoxide reductase (EC 1.-.-.-), encoded by bisC [KPN_03909].
- Chorismate -> 4-Hydroxybenzoate + Pyruvate in the cytosol. Chorismate pyruvate lyase (EC 4.1.3.40), encoded by ubiC [KPN_04427].
- D-Ribulose 5-phosphate -> 3,4-dihydroxy-2-butanone 4-phosphate + Formate + H+ in the cytosol. 3,4-Dihydroxy-2-butanone-4-phosphate synthase (EC 4.1.99.12), encoded by ribB [KPN_03454].
- 4-(1-D-Ribitylamino)-5-aminouracil + 3,4-dihydroxy-2-butanone 4-phosphate -> 6,7-Dimethyl-8-(1-D-ribityl)lumazine + 2 H2O + Phosphate in the cytosol. Riboflavin synthase (EC 2.5.1.78, 2.5.1.9), encoded by ribC [KPN_02000].
- 2 6,7-Dimethyl-8-(1-D-ribityl)lumazine -> 4-(1-D-Ribitylamino)-5-aminouracil + Riboflavin C17H20N4O6 in the cytosol. Riboflavin synthase (EC 2.5.1.9), encoded by ribH [KPN_00367].
- H+ + NADPH + Riboflavin C17H20N4O6 -> NADP+ + Reduced riboflavin in the cytosol. Flavin reductase (EC 1.5.1.30, 1.5.1.41), encoded by fre [KPN_04338] or (cysJ [KPN_03119] and cysI [KPN_03118]).
- H+ + NADH + Riboflavin C17H20N4O6 -> NAD+ + Reduced riboflavin in the cytosol. Flavin reductase (NAD) (EC 1.5.1.36, 1.5.1.41), encoded by fre [KPN_04338].
- ATP C10H12N5O13P3 + Riboflavin C17H20N4O6 -> ADP C10H12N5O10P2 + FMN C17H19N4O9P + H+ in the cytosol. Riboflavin kinase (EC 2.7.1.26), encoded by ribF [KPN_00020].
- ATP C10H12N5O13P3 + FMN C17H19N4O9P + H+ -> FAD + Diphosphate in the cytosol. FMN adenylyltransferase (EC 2.7.7.2), encoded by ribF [KPN_00020].
- FMN C17H19N4O9P + H+ + NADH -> Reduced FMN + NAD+ in the cytosol. FMN reductase (EC 1.5.1.-, 1.5.1.36, 1.5.1.39), encoded by fre [KPN_04338] or ssuE [KPN_00973].
- FMN C17H19N4O9P + H+ + NADPH -> Reduced FMN + NADP+ in the cytosol. FMN reductase (EC 1.5.1.-, 1.5.1.38, 1.5.1.39), encoded by (cysJ [KPN_03119] and cysI [KPN_03118]) or ssuE [KPN_00973] or fre [KPN_04338].
- 2,3-dihydroxybenzoylserine + H2O -> 2,3-Dihydroxybenzoate + L-Serine in the cytosol. 2,3-dihydroxybenzoylserine hydrolase, no gene assigned.
- 2,3-Dihydro-2,3-dihydroxybenzoate + NAD+ <-> 2,3-Dihydroxybenzoate + H+ + NADH in the cytosol. 2,3-dihydro-2,3-dihydroxybenzoate dehydrogenase (EC 1.3.1.28), encoded by entA [KPN_00614].
- 2,3-Dihydroxybenzoate + ATP C10H12N5O13P3 + H+ -> (2,3-Dihydroxybenzoyl)adenylate + Diphosphate in the cytosol. 2,3-dihydroxybenzoate adenylate synthase (EC 2.7.7.58), encoded by entE [KPN_00612].
- 3 (2,3-Dihydroxybenzoyl)adenylate + 3 L-seryl-AMP -> 6 AMP C10H12N5O7P + Enterochelin + 9 H+ in the cytosol. Enterochelin synthase, encoded by entD [KPN_00601].
- ATP C10H12N5O13P3 + H+ + L-Serine <-> Diphosphate + L-seryl-AMP in the cytosol. (L-seryl)adenylate synthase, encoded by entF [KPN_00605].
- Dihydroneopterin -> 6-hydroxymethyl dihydropterin + Glycolaldehyde in the cytosol. Dihydroneopterin aldolase reversible (EC 4.1.2.25), encoded by ygiG [KPN_03462].
- 6-hydroxymethyl dihydropterin + ATP C10H12N5O13P3 -> 6-hydroxymethyl-dihydropterin pyrophosphate + AMP C10H12N5O7P + H+ in the cytosol. 6-hydroxymethyl-dihydropterin pyrophosphokinase (EC 2.7.6.3), encoded by folK [KPN_00142].
- ATP C10H12N5O13P3 + 1-deoxy-D-xylulose -> ADP C10H12N5O10P2 + 1-deoxy-D-xylulose 5-phosphate + H+ in the cytosol. 1-Deoxy-D-xylulose kinase (EC 2.7.1), encoded by xylB [KPN_03928].
- D-Erythrose 4-phosphate + H2O + NAD+ <-> 4-Phospho-D-erythronate + 2 H+ + NADH in the cytosol. Erythrose 4-phosphate dehydrogenase (EC 1.2.1.72), encoded by epd [KPN_03356].
- 4-Phospho-D-erythronate + NAD+ <-> H+ + NADH + 2-Oxo-3-hydroxy-4-phosphobutanoate in the cytosol. Erythronate 4-phosphate (4per) dehydrogenase (EC 1.1.1.290), encoded by pdxB [KPN_02710].
- FAD + H+ + NADH -> FADH2 + NAD+ in the cytosol. FAD reductase (EC 1.5.1.36, 1.5.1.37, 1.5.1.45), encoded by fre [KPN_04338].
- FAD + H+ + NADPH -> FADH2 + NADP+ in the cytosol. FAD reductase (EC 1.5.1.30, 1.5.1.45), encoded by cysJ [KPN_03119] and cysI [KPN_03118].
- Hydroxymethylglutathione + NAD+ <-> S-Formylglutathione + H+ + NADH in the cytosol. Formaldehyde dehydrogenase (EC 1.1.1, 1.1.1.284), encoded by KPN_01952.
- S-Formylglutathione + H2O -> Formate + Reduced glutathione + H+ in the cytosol. S-Formylglutathione hydralase (EC 3.1.2.12), encoded by yeiG [KPN_02592].
- FADH2 + 2 Iron (Fe3+) -> FAD + 2 Fe2+ + 2 H+ in the cytosol. Fe(III) reduction, encoded by fre [KPN_04338].
- ATP C10H12N5O13P3 + GDP C10H12N5O11P2 -> AMP C10H12N5O7P + H+ + Guanosine 3',5'-bis(diphosphate) in the cytosol. GDP diphosphokinase (EC 2.7.6.5), encoded by spoT [KPN_03998] or relA [KPN_03126].
- H2O + Guanosine 3',5'-bis(diphosphate) -> GDP C10H12N5O11P2 + Diphosphate in the cytosol. Guanosine-3',5'-bis(diphosphate) 3'-diphosphatase (EC 3.1.7.2), encoded by spoT [KPN_03998].
- Reduced glutathione + H2O -> Cys Gly C5H10N2O3S + L-Glutamate in the periplasm. Glutathione hydralase (periplasmic) (EC 3.4.19, 3.4.19.13), encoded by ggt [KPN_03807].
- GTP C10H12N5O14P3 + H2O -> 2-Amino-4-hydroxy-6-(erythro-1,2,3-trihydroxypropyl)dihydropteridine triphosphate + Formate + H+ in the cytosol. GTP cyclohydrolase I (EC 3.5.4.16), encoded by folE [KPN_02591].
- 2-Amino-4-hydroxy-6-(erythro-1,2,3-trihydroxypropyl)dihydropteridine triphosphate <-> Dihydromonapterin-triphosphate in the cytosol. Dihydroneopterin triphosphate 2'-epimerase (EC 5.1.99.), encoded by folX [KPN_02693].
- 2-Amino-4-hydroxy-6-(erythro-1,2,3-trihydroxypropyl)dihydropteridine triphosphate + H2O -> Dihydroneopterin monophosphate + H+ + Diphosphate in the cytosol. Dihydroneopterin triphosphate pyrophosphatase (EC 3.6.1.67), encoded by ntpA [KPN_02379] or mutT [KPN_00103].
- GTP C10H12N5O14P3 + 3 H2O -> 2,5-Diamino-6-(ribosylamino)-4-(3H)-pyrimidinone 5'-phosphate + Formate + 2 H+ + Diphosphate in the cytosol. GTP cyclohydrolase II (25drapp) (EC 3.5.4.25), encoded by ribA [KPN_01273].
- 2,5-Diamino-6-(ribosylamino)-4-(3H)-pyrimidinone 5'-phosphate + H2O + H+ -> 5-Amino-6-(5'-phosphoribosylamino)uracil + Ammonium in the cytosol. Diaminohydroxyphosphoribosylaminopryrimidine deaminase (25drapp) (EC 3.5.4.26), encoded by ribD [KPN_00366].
- 5-Amino-6-(5'-phosphoribosylamino)uracil + H+ + NADPH -> 5-Amino-6-(5'-phosphoribitylamino)uracil + NADP+ in the cytosol. 5-amino-6-(5-phosphoribosylamino)uracil reductase (EC 1.1.1.193), encoded by ribD [KPN_00366].
- ATP C10H12N5O13P3 + GTP C10H12N5O14P3 -> AMP C10H12N5O7P + Guanosine 3'-diphosphate 5'-triphosphate + H+ in the cytosol. GTP diphosphokinase (EC 2.7.6.5), encoded by relA [KPN_03126].
- Guanosine 3'-diphosphate 5'-triphosphate + H2O -> H+ + Phosphate + Guanosine 3',5'-bis(diphosphate) in the cytosol. Guanosine-5'-triphosphate,3'-diphosphate diphosphatase (EC 3.6.1.11, 3.6.1.40), encoded by gppA [KPN_04280].
- 4-Methyl-5-(2-hydroxyethyl)-thiazole + ATP C10H12N5O13P3 -> 4-Methyl-5-(2-phosphoethyl)-thiazole + ADP C10H12N5O10P2 + H+ in the cytosol. Hydroxyethylthiazole kinase (EC 2.7.1.50), encoded by thiM [KPN_02551].
- 4-Amino-5-hydroxymethyl-2-methylpyrimidine + ATP C10H12N5O13P3 -> 4-Amino-2-methyl-5-phosphomethylpyrimidine + ADP C10H12N5O10P2 + H+ in the cytosol. Hydroxymethylpyrimidine kinase (ATP) (EC 2.7.1.49), encoded by cysZ [KPN_02760] or thiD [KPN_02550].
- Chorismate <-> Isochorismate in the cytosol. Isochorismate synthase (EC 5.4.4.2), encoded by menF [KPN_02663].
- H2O + Isochorismate -> 2,3-Dihydro-2,3-dihydroxybenzoate + Pyruvate in the cytosol. Isochorismatase (EC 3.3.2.1), encoded by entB [KPN_00613].
- Chorismate -> Isochorismate in the cytosol. Isochorismate synthase (EC 5.4.4.2), encoded by entC [KPN_00611].
- 3-Methyl-2-oxobutanoate + H2O + 5,10-Methylenetetrahydrofolate -> 2-Dehydropantoate + 5,6,7,8-Tetrahydrofolate in the cytosol. 3-methyl-2-oxobutanoate hydroxymethyltransferase (EC 2.1.2.11), encoded by panB [KPN_00141].
- 2-Dehydropantoate + H+ + NADPH -> NADP+ + (R)-Pantoate in the cytosol. 2-dehydropantoate 2-reductase (EC 1.1.1.169), encoded by apbA [KPN_00378] or ilvC [KPN_04273].
- H2O + NAD+ -> AMP C10H12N5O7P + 2 H+ + NMN C11H14N2O8P in the cytosol. NAD diphosphatase (EC 3.6.1.22, 3.6.1.9), encoded by nudC [KPN_04378] or ligA [KPN_02758].
- ATP C10H12N5O13P3 + H+ + NMN C11H14N2O8P -> NAD+ + Diphosphate in the cytosol. Nicotinamide-nucleotide adenylyltransferase (EC 2.7.7.1, 2.7.7.18), encoded by nadD [KPN_00671] or nadR [KPN_04845].
- H2O + NMN C11H14N2O8P -> H+ + Nicotinamide + Alpha-D-Ribose 5-phosphate in the cytosol. NMN nucleosidase (EC 3.2.2.14), no gene assigned.
- H2O + Nicotinamide -> Nicotinate + Ammonium in the cytosol. Nicotinamidase (EC 3.5.1.19), encoded by pncA [KPN_01202].
- ATP C10H12N5O13P3 + NAD+ -> ADP C10H12N5O10P2 + H+ + NADP+ in the cytosol. NAD kinase (EC 2.7.1.23), encoded by ppnK [KPN_02937].
- ATP C10H12N5O13P3 + Deamino-NAD+ + Ammonium -> AMP C10H12N5O7P + H+ + NAD+ + Diphosphate in the cytosol. NAD synthase (nh3) (EC 6.3.1.5, 6.3.5.1), encoded by nadE [KPN_01228].
- ATP C10H12N5O13P3 + Thiamin -> ADP C10H12N5O10P2 + H+ + Thiamin monophosphate in the cytosol. Thiamine kinase (EC 2.7.1.89), encoded by ycfN [KPN_01103].

Genes: cof, ymfB, thrC, pfs, cobU, acpS, pabC, pabB, pabA, cobS, ltaE, glyA, bioA, ubiE, thiC, bioF, ribD, panD, nadB, bisC, bioB, btuR, ispE, ubiC, hemF, hemN, yggW, ribB, bioD, entA, entE, folA, ydgB, folC, menA, ygiG, folX, ispA, ispH, ubiG, ntpA, mutT, coaE, apbA, ilvC, ispC, dxs, xylB, epd, entD, fre, cysJ, cysI, KPN_01952, ribF, ssuE, hemL, spoT, relA, gshA, hemA, gltX, gor, ggt, gshB, folE, ribA, gppA, ubiA, cyoE, thiM, hemC, cysZ, thiD, folK, menF, entC, entB, idi, ispG, ispF, ispD, panB, nudC, ligA, ppnK, nadE, pncB, nadD, nadR, pncA, cobT, nadC, menB, ispB, serC, ubiF, ubiH, ubiX, ubiD, ubiB, menD, panC, pdxH, pdxJ, pdxA, pdxB, coaA, hemB, dfp, hemG, coaD, pdxK, pdxY, nadA, ribC, ribH, phpB, entF, yeiG, cysG, menE, menC, thiL, thiI, iscS, thiS, thiH, thiF, thiG, ycfN, thiE, citG2, uppS, hemX, hemD, hemE